AGORA2 Brachyspira pilosicoli B2904: Pyrimidine catabolism
Organism: Brachyspira pilosicoli B2904
15 reactions and 14 genes.

reaction | equation | compartment | EC | gene rule | PMID
CSND: Cytosine Deaminase | cytosine + H2O + H+ -> Ammonium + uracil | cytosol | 3.5.4.1 | g.24488.CDS.1174 | -
PYNP2r: Pyrimidine-Nucleoside Phosphorylase (Uracil) | phosphate + Uridine <-> alpha-D-Ribose 1-phosphate + uracil | cytosol | 2.4.2.2, 2.4.2.3 | g.24488.CDS.954 or g.24488.CDS.623 | -
DHORDnad: NAD dependent dihydoorotic acid dehydrogenase | (S)-dihydroorotate + NAD+ -> H+ + NADH + Orotate | cytosol | - | 1133568.3.273_11.peg or 1133568.3.274_10.peg | -
DHPM1: Dihydropyrimidinase (5, 6-Dihydrouracil) | 5,6-dihydrouracil + H2O -> N-carbamoyl-beta-alaninate + H+ | cytosol | 3.5.2.2 | g.24488.CDS.2628 or g.24488.CDS.2675 | -
DHPM2: Dihydropyrimidinase (Dihydrothymine) | 5,6-dihydrothymine + H2O -> 3-Ureidoisobutyrate + H+ | cytosol | 3.5.2.2 | g.24488.CDS.2628 or g.24488.CDS.2675 | -
DUTPDP: DUTP Diphosphatase | dUTP + H2O -> dUMP + H+ + Diphosphate | cytosol | 3.6.1.-, 3.6.1.23, 3.6.1.9 | g.24488.CDS.1079 or (g.24488.CDS.556 or g.24488.CDS.1264) | -
NTD1: 5-Nucleotidase (dUMP) | dUMP + H2O -> Deoxyuridine + phosphate | cytosol | 3.1.3.5, 3.1.3.89 | g.24488.CDS.1085 or g.24488.CDS.977 | -
MCSNAH1r: 5-Methylcytosine aminohydrolase | 5-Methylcytosine + H2O + H+ -> Ammonium + Thymine | cytosol | 3.5.4.1 | g.24488.CDS.1174 | -
NTD3: 5-Nucleotidase (dCMP) | dCMP + H2O -> Deoxycytidine + phosphate | cytosol | 3.1.3.5, 3.1.3.89 | g.24488.CDS.1085 or g.24488.CDS.977 | -
DCYTD: Deoxycytidine Deaminase | Deoxycytidine + H2O + H+ -> Deoxyuridine + Ammonium | cytosol | 3.5.4.5 | g.24488.CDS.665 | -
NTD4: 5-Nucleotidase (CMP) | CMP + H2O -> Cytidine + phosphate | cytosol | 3.1.3.5, 3.1.3.91 | g.24488.CDS.977 or g.24488.CDS.1085 | -
CYTD: Cytidine Deaminase | Cytidine + H2O + H+ -> Ammonium + Uridine | cytosol | 3.5.4.5 | g.24488.CDS.665 | -
NTD5: 5-Nucleotidase (dTMP) | dTMP + H2O -> phosphate + Thymidine | cytosol | 3.1.3.35, 3.1.3.5, 3.1.3.89 | g.24488.CDS.977 or g.24488.CDS.1085 | -
UP4GH: P1,P4-Bis(5-nucleosyl)-tetraphosphate nucleotidohydrolase | H2O + P1,P4-Bis(5-uridyl) tetraphosphate; UppppU <-> 2 H+ + UMP + UTP | cytosol | 3.6.1.17 | g.24488.CDS.179 | -
NTD2: 5-Nucleotidase (UMP) | H2O + UMP -> phosphate + Uridine | cytosol | 3.1.3.5 | g.24488.CDS.1085 or g.24488.CDS.977 | -